Metabolic pathways - Streptomonospora litoralis (part 3 of 8)
KEGG pathway strr01100
Organism: Streptomonospora litoralis (Prokaryotes > Bacteria > Actinomycetota > Streptomonospora)
Genes are placed on KEGG's reference pathway by orthology. The organism may not use every step.

Proline metabolism (module M00972, complete in this genome)
3. (S)-1-Pyrroline-5-carboxylate <=> L-Proline. L-Proline + NAD+ <=> (S)-1-Pyrroline-5-carboxylate + NADH + H+ (R01248, EC 1.5.1.2). Catalysed by pyrroline-5-carboxylate reductase: proC (EKD16_21500). Alternatively: L-Proline + NADP+ <=> (S)-1-Pyrroline-5-carboxylate + NADPH + H+ (R01251, EC 1.5.1.2). Catalysed by pyrroline-5-carboxylate reductase: proC.
4. L-Proline <=> (S)-1-Pyrroline-5-carboxylate. L-Proline + Quinone <=> (S)-1-Pyrroline-5-carboxylate + Hydroquinone (R01253, EC 1.5.5.2). Catalysed by proline dehydrogenase: fadM1 (EKD16_20165), fadM2 (EKD16_21505).

Serine biosynthesis, glycerate-3P => serine (module M00020, complete in this genome)
1. 3-Phospho-D-glycerate <=> 3-Phosphonooxypyruvate. 3-Phospho-D-glycerate + NAD+ <=> 3-Phosphonooxypyruvate + NADH + H+ (R01513, EC 1.1.1.95). Catalysed by D-3-phosphoglycerate dehydrogenase / 2-oxoglutarate reductase: serA (EKD16_05830), yoaD (EKD16_11330).
2. 3-Phosphonooxypyruvate <=> O-Phospho-L-serine. O-Phospho-L-serine + 2-Oxoglutarate <=> 3-Phosphonooxypyruvate + L-Glutamate (R04173, EC 2.6.1.52). Catalysed by phosphoserine aminotransferase: serC (EKD16_02345).
3. O-Phospho-L-serine <=> L-Serine. O-Phospho-L-serine + H2O <=> L-Serine + Orthophosphate (R00582, EC 3.1.3.3). Catalysed by phosphoserine phosphatase: serB1 (EKD16_00900), EKD16_23890.

C10-C20 isoprenoid biosynthesis, bacteria (module M00364, complete in this genome)
1. Dimethylallyl diphosphate + Isopentenyl diphosphate <=> Geranyl diphosphate. Dimethylallyl diphosphate + Isopentenyl diphosphate <=> Diphosphate + Geranyl diphosphate (R01658, EC 2.5.1.1). Catalysed by geranylgeranyl diphosphate synthase, type I: EKD16_08485, ispB (EKD16_10195), EKD16_15015.
2. Geranyl diphosphate + Isopentenyl diphosphate <=> trans,trans-Farnesyl diphosphate. Geranyl diphosphate + Isopentenyl diphosphate <=> Diphosphate + trans,trans-Farnesyl diphosphate (R02003, EC 2.5.1.10). Catalysed by geranylgeranyl diphosphate synthase, type I: EKD16_08485, ispB, EKD16_15015.
3. trans,trans-Farnesyl diphosphate + Isopentenyl diphosphate <=> Geranylgeranyl diphosphate. trans,trans-Farnesyl diphosphate + Isopentenyl diphosphate <=> Diphosphate + Geranylgeranyl diphosphate (R02061, EC 2.5.1.29). Catalysed by geranylgeranyl diphosphate synthase, type I: EKD16_08485, ispB, EKD16_15015.

Proline biosynthesis, glutamate => proline (module M00015, complete in this genome)
1. L-Glutamate <=> L-Glutamyl 5-phosphate. ATP + L-Glutamate <=> ADP + L-Glutamyl 5-phosphate (R00239, EC 2.7.2.11). Catalysed by glutamate 5-kinase: proB (EKD16_17825).
2. L-Glutamyl 5-phosphate <=> L-Glutamate 5-semialdehyde. L-Glutamate 5-semialdehyde + Orthophosphate + NADP+ <=> L-Glutamyl 5-phosphate + NADPH + H+ (R03313, EC 1.2.1.41). Catalysed by glutamate-5-semialdehyde dehydrogenase: proA3 (EKD16_17815).
3. L-Glutamate 5-semialdehyde <=> (S)-1-Pyrroline-5-carboxylate. L-Glutamate 5-semialdehyde <=> (S)-1-Pyrroline-5-carboxylate + H2O (R03314). Non-enzymatic.
4. (S)-1-Pyrroline-5-carboxylate <=> L-Proline. Reaction R01251 (proC), as in step 3 of module M00972.

Propanoyl-CoA metabolism, propanoyl-CoA => succinyl-CoA (module M00741, complete in this genome)
1. Propanoyl-CoA <=> (S)-Methylmalonyl-CoA. ATP + Propanoyl-CoA + HCO3- <=> ADP + Orthophosphate + (S)-Methylmalonyl-CoA (R01859, EC 6.4.1.3). Catalysed by propionyl-CoA carboxylase beta subunit: accD1 (EKD16_03155); acetyl-CoA/propionyl-CoA/long-chain acyl-CoA carboxylase, biotin carboxylase, biotin carboxyl carrier protein: cfiB (EKD16_03145); acyl-CoA carboxylase epsilon subunit: EKD16_03150.
2. (S)-Methylmalonyl-CoA <=> (R)-Methylmalonyl-CoA. (R)-Methylmalonyl-CoA <=> (S)-Methylmalonyl-CoA (R02765, EC 5.1.99.1). Catalysed by methylmalonyl-CoA/ethylmalonyl-CoA epimerase: EKD16_05350.
3. (R)-Methylmalonyl-CoA <=> Succinyl-CoA (R00833, EC 5.4.99.2). Catalysed by methylmalonyl-CoA mutase: mutA (EKD16_01465), mutB (EKD16_01475).

Pyruvate oxidation, pyruvate => acetyl-CoA (module M00307, complete in this genome)
1. Pyruvate + Thiamin diphosphate => 2-(alpha-Hydroxyethyl)thiamine diphosphate. Pyruvate + Thiamin diphosphate <=> 2-(alpha-Hydroxyethyl)thiamine diphosphate + CO2 (R00014, EC 1.2.4.1, 2.2.1.6). Catalysed by pyruvate dehydrogenase E1 component subunit alpha: acoA (EKD16_24540); pyruvate dehydrogenase E1 component subunit beta: bfmBAB (EKD16_24535); acetolactate synthase I/II/III large subunit: ilvB1, ilvB2, mdlC; acetolactate synthase I/III small subunit: ilvH.
2. 2-(alpha-Hydroxyethyl)thiamine diphosphate + Enzyme N6-(lipoyl)lysine <=> [Dihydrolipoyllysine-residue acetyltransferase] S-acetyldihydrolipoyllysine + Thiamin diphosphate (R03270, EC 1.2.4.1). Catalysed by pyruvate dehydrogenase E1 component subunit alpha: acoA; pyruvate dehydrogenase E1 component subunit beta: bfmBAB.
3. [Dihydrolipoyllysine-residue acetyltransferase] S-acetyldihydrolipoyllysine => Acetyl-CoA + Enzyme N6-(dihydrolipoyl)lysine. Acetyl-CoA + Enzyme N6-(dihydrolipoyl)lysine <=> CoA + [Dihydrolipoyllysine-residue acetyltransferase] S-acetyldihydrolipoyllysine (R02569, EC 2.3.1.12). Catalysed by pyruvate dehydrogenase E2 component (dihydrolipoyllysine-residue acetyltransferase): dlaT (EKD16_09865), pdhC2 (EKD16_24530).
* Alternative to steps 1-3: Pyruvate <=> Acetyl-CoA. Pyruvate + CoA + NAD+ <=> Acetyl-CoA + CO2 + NADH + H+ (R00209, EC 1.2.1.104). Catalysed by pyruvate dehydrogenase E1 component subunit alpha: acoA; pyruvate dehydrogenase E1 component subunit beta: bfmBAB; dihydrolipoyl dehydrogenase: lpd; pyruvate dehydrogenase E2 component (dihydrolipoyllysine-residue acetyltransferase): dlaT, pdhC2. Alternatively: 2 Reduced ferredoxin + Acetyl-CoA + CO2 + 2 H+ <=> 2 Oxidized ferredoxin + Pyruvate + CoA (R01196, EC 1.2.7.11). Catalysed by 2-oxoglutarate/2-oxoacid ferredoxin oxidoreductase subunit alpha: korA; 2-oxoglutarate/2-oxoacid ferredoxin oxidoreductase subunit beta: korB.
4. Enzyme N6-(dihydrolipoyl)lysine <=> Enzyme N6-(lipoyl)lysine. Reaction R07618 (lpd), as in step 6 of module M00009.

Phosphatidylcholine (PC) biosynthesis, PE => PC (module M00091, complete in this genome)
1. Phosphatidylethanolamine <=> Phosphatidyl-N-methylethanolamine. S-Adenosyl-L-methionine + Phosphatidylethanolamine <=> S-Adenosyl-L-homocysteine + Phosphatidyl-N-methylethanolamine (R02056, EC 2.1.1.17). Catalysed by phosphatidylethanolamine/phosphatidyl-N-methylethanolamine N-methyltransferase: EKD16_01015.
2. Phosphatidyl-N-methylethanolamine <=> Phosphatidyl-N-dimethylethanolamine. S-Adenosyl-L-methionine + Phosphatidyl-N-methylethanolamine <=> S-Adenosyl-L-homocysteine + Phosphatidyl-N-dimethylethanolamine (R03424, EC 2.1.1.71). Catalysed by phosphatidylethanolamine/phosphatidyl-N-methylethanolamine N-methyltransferase: EKD16_01015.
3. Phosphatidyl-N-dimethylethanolamine <=> Phosphatidylcholine. S-Adenosyl-L-methionine + Phosphatidyl-N-dimethylethanolamine <=> S-Adenosyl-L-homocysteine + Phosphatidylcholine (R01320, EC 2.1.1.71). Catalysed by phosphatidylethanolamine/phosphatidyl-N-methylethanolamine N-methyltransferase: EKD16_01015.

Phosphatidylethanolamine (PE) biosynthesis, PA => PS => PE (module M00093, complete in this genome)
1. Phosphatidate <=> CDP-diacylglycerol. CTP + Phosphatidate <=> Diphosphate + CDP-diacylglycerol (R01799, EC 2.7.7.41). Catalysed by phosphatidate cytidylyltransferase: cdsA (EKD16_19470).
2. CDP-diacylglycerol <=> Phosphatidylserine. CDP-diacylglycerol + L-Serine <=> CMP + Phosphatidylserine (R01800, EC 2.7.8.8). Catalysed by CDP-diacylglycerol---serine O-phosphatidyltransferase: EKD16_14570.
3. Phosphatidylserine <=> Phosphatidylethanolamine. Phosphatidylserine <=> Phosphatidylethanolamine + CO2 (R02055, EC 4.1.1.65). Catalysed by phosphatidylserine decarboxylase: EKD16_14565.

Arginine biosynthesis, ornithine => arginine (module M00844, complete in this genome)
1. Carbamoyl phosphate + L-Ornithine <=> L-Citrulline. Carbamoyl phosphate + L-Ornithine <=> Orthophosphate + L-Citrulline (R01398, EC 2.1.3.3). Catalysed by ornithine carbamoyltransferase: argF (EKD16_16560).
2. L-Citrulline + L-Aspartate <=> N-(L-Arginino)succinate. ATP + L-Citrulline + L-Aspartate <=> AMP + Diphosphate + N-(L-Arginino)succinate (R01954, EC 6.3.4.5). Catalysed by argininosuccinate synthase: argG (EKD16_16550).
3. N-(L-Arginino)succinate <=> L-Arginine + Fumarate. N-(L-Arginino)succinate <=> Fumarate + L-Arginine (R01086, EC 4.3.2.1). Catalysed by argininosuccinate lyase: argH (EKD16_16545).

GDP-Man biosynthesis, Fru-6P => GDP-Man (module M01000, complete in this genome)
1. D-Fructose 6-phosphate <=> D-Mannose 6-phosphate. D-Mannose 6-phosphate <=> D-Fructose 6-phosphate (R00772, EC 5.3.1.8). Catalysed by mannose-6-phosphate isomerase: manA2 (EKD16_15345), gmuF (EKD16_23635).
2. D-Mannose 6-phosphate <=> D-Mannose 1-phosphate (R01818, EC 5.4.2.8). Catalysed by phosphomannomutase: algC (EKD16_04625), EKD16_07140; mannose-1-phosphate guanylyltransferase / phosphomannomutase: hddC2 (EKD16_11770).
3. D-Mannose 1-phosphate <=> GDP-mannose. GTP + D-Mannose 1-phosphate <=> Diphosphate + GDP-mannose (R00885, EC 2.7.7.13). Catalysed by mannose-1-phosphate guanylyltransferase / phosphomannomutase: hddC2.

beta-Oxidation (module M00087, partly present)
1. Palmitoyl-CoA <=> trans-Hexadec-2-enoyl-CoA. Palmitoyl-CoA + FAD <=> trans-Hexadec-2-enoyl-CoA + FADH2 (R01279, EC 1.3.3.6, 1.3.8.7, 1.3.8.8). Catalysed by acyl-CoA oxidase: mmgC3 (EKD16_07215); acyl-CoA dehydrogenase: acrC3, mmgC5, bbsG; long-chain-acyl-CoA dehydrogenase: mmgC1 (EKD16_02385).
2. trans-Hexadec-2-enoyl-CoA <=> (S)-3-Hydroxyhexadecanoyl-CoA. (S)-3-Hydroxyhexadecanoyl-CoA <=> trans-Hexadec-2-enoyl-CoA + H2O (R04738, EC 4.2.1.17). Catalysed by enoyl-CoA hydratase: echA2 (EKD16_05720).
3. (S)-3-Hydroxyhexadecanoyl-CoA <=> 3-Oxopalmitoyl-CoA. Reaction R04737. No gene is listed for this step.
4. 3-Oxopalmitoyl-CoA <=> Tetradecanoyl-CoA + Acetyl-CoA. Tetradecanoyl-CoA + Acetyl-CoA <=> CoA + 3-Oxopalmitoyl-CoA (R03991, EC 2.3.1.16). Catalysed by acetyl-CoA acyltransferase: paaJ1 (EKD16_02390), paaJ3 (EKD16_14610).
5. Tetradecanoyl-CoA <=> trans-Tetradec-2-enoyl-CoA. Tetradecanoyl-CoA + FAD <=> trans-Tetradec-2-enoyl-CoA + FADH2 (R03990, EC 1.3.3.6, 1.3.8.7, 1.3.8.8). Catalysed by acyl-CoA oxidase: mmgC3; acyl-CoA dehydrogenase: acrC3, mmgC5, bbsG; long-chain-acyl-CoA dehydrogenase: mmgC1.
6. trans-Tetradec-2-enoyl-CoA <=> (S)-3-Hydroxytetradecanoyl-CoA. (S)-3-Hydroxytetradecanoyl-CoA <=> trans-Tetradec-2-enoyl-CoA + H2O (R04740, EC 4.2.1.17). Catalysed by enoyl-CoA hydratase: echA2.
7. (S)-3-Hydroxytetradecanoyl-CoA <=> 3-Oxotetradecanoyl-CoA. Reaction R04739. No gene is listed for this step.
8. 3-Oxotetradecanoyl-CoA <=> Lauroyl-CoA + Acetyl-CoA. Lauroyl-CoA + Acetyl-CoA <=> CoA + 3-Oxotetradecanoyl-CoA (R03858, EC 2.3.1.16). Catalysed by acetyl-CoA acyltransferase: paaJ1, paaJ3.
9. Lauroyl-CoA <=> 2-trans-Dodecenoyl-CoA. Lauroyl-CoA + FAD <=> 2-trans-Dodecenoyl-CoA + FADH2 (R03857, EC 1.3.3.6, 1.3.8.7, 1.3.8.8). Catalysed by acyl-CoA oxidase: mmgC3; acyl-CoA dehydrogenase: acrC3, mmgC5, bbsG; long-chain-acyl-CoA dehydrogenase: mmgC1.
10. 2-trans-Dodecenoyl-CoA <=> (S)-3-Hydroxydodecanoyl-CoA. (S)-3-Hydroxydodecanoyl-CoA <=> 2-trans-Dodecenoyl-CoA + H2O (R04170, EC 4.2.1.17). Catalysed by enoyl-CoA hydratase: echA2.
11. (S)-3-Hydroxydodecanoyl-CoA <=> 3-Oxododecanoyl-CoA. Reaction R04741. No gene is listed for this step.
12. 3-Oxododecanoyl-CoA <=> Decanoyl-CoA + Acetyl-CoA. Decanoyl-CoA + Acetyl-CoA <=> CoA + 3-Oxododecanoyl-CoA (R04742, EC 2.3.1.16). Catalysed by acetyl-CoA acyltransferase: paaJ1, paaJ3.
13. Decanoyl-CoA <=> trans-Dec-2-enoyl-CoA. Decanoyl-CoA + FAD <=> trans-Dec-2-enoyl-CoA + FADH2 (R04754, EC 1.3.3.6, 1.3.8.7, 1.3.8.8). Catalysed by acyl-CoA oxidase: mmgC3; acyl-CoA dehydrogenase: acrC3, mmgC5, bbsG; long-chain-acyl-CoA dehydrogenase: mmgC1.
14. trans-Dec-2-enoyl-CoA <=> (S)-Hydroxydecanoyl-CoA. (S)-Hydroxydecanoyl-CoA <=> trans-Dec-2-enoyl-CoA + H2O (R04744, EC 4.2.1.17). Catalysed by enoyl-CoA hydratase: echA2.
15. (S)-Hydroxydecanoyl-CoA <=> 3-Oxodecanoyl-CoA. Reaction R04743. No gene is listed for this step.
16. 3-Oxodecanoyl-CoA <=> Octanoyl-CoA + Acetyl-CoA. Octanoyl-CoA + Acetyl-CoA <=> CoA + 3-Oxodecanoyl-CoA (R03778, EC 2.3.1.16). Catalysed by acetyl-CoA acyltransferase: paaJ1, paaJ3.
17. Octanoyl-CoA <=> trans-Oct-2-enoyl-CoA. Octanoyl-CoA + FAD <=> trans-Oct-2-enoyl-CoA + FADH2 (R03777, EC 1.3.3.6, 1.3.8.7, 1.3.8.8). Catalysed by acyl-CoA oxidase: mmgC3; acyl-CoA dehydrogenase: acrC3, mmgC5, bbsG; long-chain-acyl-CoA dehydrogenase: mmgC1.
18. trans-Oct-2-enoyl-CoA <=> (S)-3-Hydroxyoctanoyl-CoA. (S)-3-Hydroxyoctanoyl-CoA <=> trans-Oct-2-enoyl-CoA + H2O (R04746, EC 4.2.1.17). Catalysed by enoyl-CoA hydratase: echA2.
19. (S)-3-Hydroxyoctanoyl-CoA <=> 3-Oxooctanoyl-CoA. Reaction R04745. No gene is listed for this step.
20. 3-Oxooctanoyl-CoA <=> Hexanoyl-CoA + Acetyl-CoA. Hexanoyl-CoA + Acetyl-CoA <=> CoA + 3-Oxooctanoyl-CoA (R04747, EC 2.3.1.16). Catalysed by acetyl-CoA acyltransferase: paaJ1, paaJ3.
21. Hexanoyl-CoA <=> trans-Hex-2-enoyl-CoA. Hexanoyl-CoA + FAD <=> trans-Hex-2-enoyl-CoA + FADH2 (R04751, EC 1.3.3.6, 1.3.8.7, 1.3.8.8). Catalysed by acyl-CoA oxidase: mmgC3; acyl-CoA dehydrogenase: acrC3, mmgC5, bbsG; long-chain-acyl-CoA dehydrogenase: mmgC1.
22. trans-Hex-2-enoyl-CoA <=> (S)-Hydroxyhexanoyl-CoA. (S)-Hydroxyhexanoyl-CoA <=> trans-Hex-2-enoyl-CoA + H2O (R04749, EC 4.2.1.17). Catalysed by enoyl-CoA hydratase: echA2.
23. (S)-Hydroxyhexanoyl-CoA <=> 3-Oxohexanoyl-CoA. Reaction R04748. No gene is listed for this step.
24. 3-Oxohexanoyl-CoA <=> Butanoyl-CoA + Acetyl-CoA. Acetyl-CoA + Butanoyl-CoA <=> CoA + 3-Oxohexanoyl-CoA (R01177, EC 2.3.1.16, 2.3.1.9). Catalysed by acetyl-CoA C-acetyltransferase: paaJ1, EKD16_05355, fadA (EKD16_20150); acetyl-CoA acyltransferase: paaJ1, paaJ3.
25. Butanoyl-CoA <=> Crotonoyl-CoA. Butanoyl-CoA + FAD <=> FADH2 + Crotonoyl-CoA (R01175, EC 1.3.3.6, 1.3.8.7). Catalysed by acyl-CoA oxidase: mmgC3; acyl-CoA dehydrogenase: acrC3, mmgC5, bbsG.
26. Crotonoyl-CoA <=> (S)-3-Hydroxybutanoyl-CoA. (S)-3-Hydroxybutanoyl-CoA <=> Crotonoyl-CoA + H2O (R03026, EC 4.2.1.17). Catalysed by enoyl-CoA hydratase: echA2.
27. (S)-3-Hydroxybutanoyl-CoA <=> Acetoacetyl-CoA. Reaction R01975. No gene is listed for this step.
28. Acetoacetyl-CoA <=> Acetyl-CoA. 2 Acetyl-CoA <=> CoA + Acetoacetyl-CoA (R00238, EC 2.3.1.16, 2.3.1.9). Catalysed by acetyl-CoA C-acetyltransferase: paaJ1, EKD16_05355, fadA; acetyl-CoA acyltransferase: paaJ1, paaJ3.

Cobalamin biosynthesis, anaerobic, uroporphyrinogen III => sirohydrochlorin => cobyrinate a,c-diamide (module M00924, partly present)
1. Uroporphyrinogen III <=> Precorrin 2. Reaction R03194 (cysG, nasF), as in step 6 of module M00846.
2. Precorrin 2 <=> Sirohydrochlorin. Reaction R03947 (cysG), as in step 7 of module M00846.
3. Sirohydrochlorin <=> Cobalt-sirohydrochlorin. Sirohydrochlorin + Cobalt ion <=> Cobalt-sirohydrochlorin + 2 H+ (R05807, EC 4.99.1.3). Catalysed by sirohydrochlorin cobaltochelatase: cbiX3 (EKD16_18145).
4. Cobalt-sirohydrochlorin <=> Cobalt-factor III. Cobalt-sirohydrochlorin + S-Adenosyl-L-methionine <=> Cobalt-factor III + S-Adenosyl-L-homocysteine (R05808, EC 2.1.1.151). Catalysed by precorrin-2/cobalt-factor-2 C20-methyltransferase: cobI (EKD16_18205).
5. Cobalt-factor III <=> Cobalt-precorrin 4. S-Adenosyl-L-methionine + Cobalt-factor III + Reduced acceptor <=> S-Adenosyl-L-homocysteine + Cobalt-precorrin 4 + Acceptor (R11580, EC 2.1.1.272). Catalysed by cobalt-precorrin 5A hydrolase / cobalt-factor III methyltransferase / precorrin-3B C17-methyltransferase: cbiH (EKD16_18185).
6. Cobalt-precorrin 4 <=> Cobalt-precorrin 5A. Cobalt-precorrin 4 + S-Adenosyl-L-methionine <=> Cobalt-precorrin 5A + S-Adenosyl-L-homocysteine (R05810, EC 2.1.1.271). Catalysed by precorrin-4/cobalt-precorrin-4 C11-methyltransferase: cbiF (EKD16_18200).
7. Cobalt-precorrin 5A <=> Cobalt-precorrin 5B. Cobalt-precorrin 5A + H2O <=> Cobalt-precorrin 5B + Acetaldehyde (R07772, EC 3.7.1.12). Catalysed by cobalt-precorrin 5A hydrolase / cobalt-factor III methyltransferase / precorrin-3B C17-methyltransferase: cbiH.
8. Cobalt-precorrin 5B <=> Cobalt-precorrin 6. Cobalt-precorrin 5B + S-Adenosyl-L-methionine <=> Cobalt-precorrin 6 + S-Adenosyl-L-homocysteine (R07773, EC 2.1.1.195). Catalysed by cobalt-precorrin-5B (C1)-methyltransferase: EKD16_18195.
9. Cobalt-precorrin 6 <=> Cobalt-dihydro-precorrin 6. Reaction R05812. No gene is listed for this step.
10. Cobalt-dihydro-precorrin 6 <=> Cobalt-precorrin 7. Cobalt-dihydro-precorrin 6 + S-Adenosyl-L-methionine <=> Cobalt-precorrin 7 + S-Adenosyl-L-homocysteine + CO2 (R07774, EC 2.1.1.196). Catalysed by precorrin-6B C5,15-methyltransferase / cobalt-precorrin-6B C5,C15-methyltransferase: cobL (EKD16_18190).
11. Cobalt-precorrin 7 <=> Cobalt-precorrin 8. Cobalt-precorrin 7 + S-Adenosyl-L-methionine <=> Cobalt-precorrin 8 + S-Adenosyl-L-homocysteine (R07775, EC 2.1.1.289). Catalysed by precorrin-6B C5,15-methyltransferase / cobalt-precorrin-6B C5,C15-methyltransferase: cobL.
12. Cobalt-precorrin 8 <=> Cobyrinate (R05814, EC 5.4.99.60). Catalysed by precorrin-8X/cobalt-precorrin-8 methylmutase: cbiC (EKD16_18150).
13. Cobyrinate <=> Cob(II)yrinate a,c diamide. Cobyrinate + 2 L-Glutamine + 2 ATP + 2 H2O <=> Cob(II)yrinate a,c diamide + 2 L-Glutamate + 2 ADP + 2 Orthophosphate (R05815, EC 6.3.5.11). Catalysed by cobyrinic acid a,c-diamide synthase: cobB3 (EKD16_18210).

Tetrahydrofolate biosynthesis, GTP => THF (module M00126, partly present)
1. GTP <=> Formamidopyrimidine nucleoside triphosphate. GTP + H2O <=> Formamidopyrimidine nucleoside triphosphate (R00428, EC 3.5.4.16). Catalysed by GTP cyclohydrolase IA: folE (EKD16_21645).
2. Formamidopyrimidine nucleoside triphosphate <=> 2,5-Diaminopyrimidine nucleoside triphosphate. Formamidopyrimidine nucleoside triphosphate + H2O <=> 2,5-Diaminopyrimidine nucleoside triphosphate + Formate (R05046, EC 3.5.4.16). Catalysed by GTP cyclohydrolase IA: folE.
3. 2,5-Diaminopyrimidine nucleoside triphosphate <=> 2,5-Diamino-6-(5'-triphosphoryl-3',4'-trihydroxy-2'-oxopentyl)-amino-4-oxopyrimidine (R05048, EC 3.5.4.16). Catalysed by GTP cyclohydrolase IA: folE.
4. 2,5-Diamino-6-(5'-triphosphoryl-3',4'-trihydroxy-2'-oxopentyl)-amino-4-oxopyrimidine <=> 7,8-Dihydroneopterin 3'-triphosphate. 7,8-Dihydroneopterin 3'-triphosphate + H2O <=> 2,5-Diamino-6-(5'-triphosphoryl-3',4'-trihydroxy-2'-oxopentyl)-amino-4-oxopyrimidine (R04639, EC 3.5.4.16). Catalysed by GTP cyclohydrolase IA: folE.
5. 7,8-Dihydroneopterin 3'-triphosphate <=> Dihydroneopterin phosphate. 7,8-Dihydroneopterin 3'-triphosphate + H2O <=> Dihydroneopterin phosphate + Diphosphate (R04638, EC 3.6.1.67). Catalysed by dihydroneopterin triphosphate diphosphatase: nudB (EKD16_21930).
6. Dihydroneopterin phosphate <=> 7,8-Dihydroneopterin. Reaction R04621. No gene is listed for this step.
* Alternative to steps 5-6: 7,8-Dihydroneopterin 3'-triphosphate <=> 7,8-Dihydroneopterin. 7,8-Dihydroneopterin 3'-triphosphate + 3 H2O <=> 7,8-Dihydroneopterin + 3 Orthophosphate (R04620, EC 3.1.3.1). Catalysed by alkaline phosphatase D: phoD1 (EKD16_03465), phoD2 (EKD16_11595).
7. 7,8-Dihydroneopterin <=> 6-(Hydroxymethyl)-7,8-dihydropterin. 7,8-Dihydroneopterin <=> Glycolaldehyde + 6-(Hydroxymethyl)-7,8-dihydropterin (R03504, EC 4.1.2.25). Catalysed by 7,8-dihydroneopterin aldolase/epimerase/oxygenase: folB (EKD16_21630).
8. 6-(Hydroxymethyl)-7,8-dihydropterin <=> 6-Hydroxymethyl-7,8-dihydropterin diphosphate. ATP + 6-(Hydroxymethyl)-7,8-dihydropterin <=> AMP + 6-Hydroxymethyl-7,8-dihydropterin diphosphate (R03503, EC 2.7.6.3). Catalysed by 2-amino-4-hydroxy-6-hydroxymethyldihydropteridine diphosphokinase: sulD (EKD16_21625).
9. From the product of step 7: 6-(Hydroxymethyl)-7,8-dihydropterin <=> Dihydropteroate. 6-(Hydroxymethyl)-7,8-dihydropterin + 4-Aminobenzoate <=> Dihydropteroate + H2O (R03066, EC 2.5.1.15). Catalysed by dihydropteroate synthase: folP1 (EKD16_11585), folP2 (EKD16_21640).
10. From the product of step 8: 6-Hydroxymethyl-7,8-dihydropterin diphosphate <=> Dihydropteroate. 6-Hydroxymethyl-7,8-dihydropterin diphosphate + 4-Aminobenzoate <=> Diphosphate + Dihydropteroate (R03067, EC 2.5.1.15). Catalysed by dihydropteroate synthase: folP1, folP2.
11. Dihydropteroate <=> Dihydrofolate. ATP + Dihydropteroate + L-Glutamate <=> ADP + Orthophosphate + Dihydrofolate (R02237, EC 6.3.2.12, 6.3.2.17). Catalysed by dihydrofolate synthase / folylpolyglutamate synthase: fgs1 (EKD16_08640), fgs2 (EKD16_17895).
12. Dihydrofolate <=> Tetrahydrofolate. Reaction R00936 or R00939. No gene is listed for this step.

Reductive citrate cycle (Arnon-Buchanan cycle) (module M00173, partly present)
1. Acetyl-CoA <=> Pyruvate. Reaction R01196 (korA, korB), as in the alternative to steps 1-3 of module M00307.
2. Pyruvate <=> Phosphoenolpyruvate. ATP + Pyruvate + Orthophosphate <=> AMP + Phosphoenolpyruvate + Diphosphate (R00206, EC 2.7.9.1). Catalysed by pyruvate, orthophosphate dikinase: ppdK (EKD16_07720).
3. Phosphoenolpyruvate <=> Oxaloacetate. Orthophosphate + Oxaloacetate <=> H2O + Phosphoenolpyruvate + CO2 (R00345, EC 4.1.1.31). Catalysed by phosphoenolpyruvate carboxylase: ppc (EKD16_03160).
4. Oxaloacetate <=> (S)-Malate. Reaction R00342 (mdh), as in step 10 of module M00009.
5. (S)-Malate <=> Fumarate. Reaction R01082 (fumC), as in step 9 of module M00009.
6. Fumarate <=> Succinate. Reaction R02164 (sdhA, frdA, frdB1, frdB2, EKD16_03760), as in step 8 of module M00009.
7. Succinate <=> Succinyl-CoA. Reaction R00405 (sucD1, sucD2, sucC1, sucC2), as in step 7 of module M00009.
8. Succinyl-CoA <=> 2-Oxoglutarate. Reaction R01197 (korA, korB), as in the alternative to steps 4-5 of module M00009.
9. 2-Oxoglutarate <=> Isocitrate. Reaction R00267 (icd), as in step 3 of module M00009.
10. Isocitrate <=> cis-Aconitate. Reaction R01900 (acnA, dmdA), as in step 2 of module M00009.
11. cis-Aconitate <=> Citrate. Reaction R01325 (acnA, dmdA), as in step 2 of module M00009.
12. Citrate <=> (3S)-Citryl-CoA. Reaction R01322. No gene is listed for this step.
13. (3S)-Citryl-CoA <=> Oxaloacetate + Acetyl-CoA. Reaction R00354. No gene is listed for this step.

Methionine biosynthesis, aspartate => homoserine => methionine (module M00017, partly present)
1. L-Aspartate <=> 4-Phospho-L-aspartate. Reaction R00480 (ask), as in step 1 of module M00016.
2. 4-Phospho-L-aspartate <=> L-Aspartate 4-semialdehyde. Reaction R02291 (asd), as in step 2 of module M00016.
3. L-Aspartate 4-semialdehyde <=> L-Homoserine. Reaction R01773 (hom), as in step 3 of module M00018. Alternatively: Reaction R01775 (hom), as in step 3 of module M00018.
4. L-Homoserine <=> O-Succinyl-L-homoserine. Reaction R01777. No gene is listed for this step.
5. O-Succinyl-L-homoserine <=> L-Cystathionine. O-Succinyl-L-homoserine + L-Cysteine <=> L-Cystathionine + Succinate (R03260, EC 2.5.1.48). Catalysed by cystathionine gamma-synthase: metB (EKD16_03360), mdeA1 (EKD16_05950).
6. From the product of step 3: L-Homoserine <=> O-Phospho-L-homoserine. Reaction R01771 (thrB), as in step 4 of module M00018.
7. O-Phospho-L-homoserine <=> L-Cystathionine. Reaction R13363. No gene is listed for this step.
8. L-Cystathionine <=> L-Homocysteine. L-Cystathionine + H2O <=> L-Homocysteine + Ammonia + Pyruvate (R01286, EC 4.4.1.13). Catalysed by cysteine-S-conjugate beta-lyase: patB (EKD16_06565).
9. L-Homocysteine <=> L-Methionine. 5-Methyltetrahydrofolate + L-Homocysteine <=> Tetrahydrofolate + L-Methionine (R00946, EC 2.1.1.13). Catalysed by 5-methyltetrahydrofolate--homocysteine methyltransferase: metH (EKD16_14100). Alternatively: 5-Methyltetrahydropteroyltri-L-glutamate + L-Homocysteine <=> Tetrahydropteroyltri-L-glutamate + L-Methionine (R04405, EC 2.1.1.14). Catalysed by 5-methyltetrahydropteroyltriglutamate--homocysteine methyltransferase: metE (EKD16_16870).

Heme biosynthesis, plants and bacteria, glutamate => heme (module M00121, partly present)
1. L-Glutamate <=> L-Glutamyl-tRNA(Glu). tRNA(Glu) + L-Glutamate + ATP <=> L-Glutamyl-tRNA(Glu) + Diphosphate + AMP (R05578, EC 6.1.1.17). Catalysed by glutamyl-tRNA synthetase: gltX (EKD16_05880).
2. L-Glutamyl-tRNA(Glu) <=> (S)-4-Amino-5-oxopentanoate. Reaction R04109 (hemA), as in step 1 of module M00926.
3. (S)-4-Amino-5-oxopentanoate <=> 5-Aminolevulinate. Reaction R02272 (hemL), as in step 2 of module M00926.
4. 5-Aminolevulinate <=> Porphobilinogen. Reaction R00036 (hemB1, hemB2), as in step 3 of module M00926.
5. Porphobilinogen <=> Hydroxymethylbilane. Reaction R00084 (hemC1, hemC2), as in step 4 of module M00926.
6. Hydroxymethylbilane <=> Uroporphyrinogen III. Reaction R03165 (EKD16_12565, nasF), as in step 5 of module M00926.
7. Uroporphyrinogen III <=> Coproporphyrinogen III. Reaction R03197 (hemE), as in step 6 of module M00926.
8. Coproporphyrinogen III <=> Protoporphyrinogen IX. Reaction R03220 or R06895. No gene is listed for this step.
9. Protoporphyrinogen IX <=> Protoporphyrin. Protoporphyrinogen IX + 3 Oxygen <=> Protoporphyrin + 3 Hydrogen peroxide (R03222, EC 1.3.3.4). Catalysed by protoporphyrinogen/coproporphyrinogen III oxidase: hemY, crtN.
10. Protoporphyrin <=> Heme. Protoporphyrin + Fe2+ <=> Heme + 2 H+ (R00310, EC 4.98.1.1). Catalysed by protoporphyrin/coproporphyrin ferrochelatase: hemH.

Riboflavin biosynthesis, plants and bacteria, GTP => riboflavin/FMN/FAD (module M00125, partly present)
1. GTP <=> 2,5-Diamino-6-(5-phospho-D-ribosylamino)pyrimidin-4(3H)-one. GTP + 4 H2O <=> Formate + 2,5-Diamino-6-(5-phospho-D-ribosylamino)pyrimidin-4(3H)-one + 2 Orthophosphate (R00425, EC 3.5.4.25). Catalysed by 3,4-dihydroxy 2-butanone 4-phosphate synthase / GTP cyclohydrolase II: ribBA (EKD16_10360).
2. 2,5-Diamino-6-(5-phospho-D-ribosylamino)pyrimidin-4(3H)-one <=> 5-Amino-6-(5'-phosphoribosylamino)uracil. 2,5-Diamino-6-(5-phospho-D-ribosylamino)pyrimidin-4(3H)-one + H2O <=> 5-Amino-6-(5'-phosphoribosylamino)uracil + Ammonia (R03459, EC 3.5.4.26). Catalysed by diaminohydroxyphosphoribosylaminopyrimidine deaminase / 5-amino-6-(5-phosphoribosylamino)uracil reductase: ribD2 (EKD16_07985).
3. 5-Amino-6-(5'-phosphoribosylamino)uracil <=> 5-Amino-6-(5'-phospho-D-ribitylamino)uracil. 5-Amino-6-(5'-phospho-D-ribitylamino)uracil + NADP+ <=> 5-Amino-6-(5'-phosphoribosylamino)uracil + NADPH + H+ (R03458, EC 1.1.1.193). Catalysed by diaminohydroxyphosphoribosylaminopyrimidine deaminase / 5-amino-6-(5-phosphoribosylamino)uracil reductase: ribD2.
4. 5-Amino-6-(5'-phospho-D-ribitylamino)uracil <=> 5-Amino-6-(1-D-ribitylamino)uracil. Reaction R07280. No gene is listed for this step.
5. New starting compound: D-Ribulose 5-phosphate <=> L-3,4-Dihydroxybutan-2-one 4-phosphate. D-Ribulose 5-phosphate <=> L-3,4-Dihydroxybutan-2-one 4-phosphate + Formate (R07281, EC 4.1.99.12). Catalysed by 3,4-dihydroxy 2-butanone 4-phosphate synthase / GTP cyclohydrolase II: ribBA.
6. 5-Amino-6-(1-D-ribitylamino)uracil + L-3,4-Dihydroxybutan-2-one 4-phosphate <=> 6,7-Dimethyl-8-(D-ribityl)lumazine. 5-Amino-6-(1-D-ribitylamino)uracil + L-3,4-Dihydroxybutan-2-one 4-phosphate <=> 6,7-Dimethyl-8-(D-ribityl)lumazine + 2 H2O + Orthophosphate (R04457, EC 2.5.1.78). Catalysed by 6,7-dimethyl-8-ribityllumazine synthase: ribH (EKD16_10365).
7. 6,7-Dimethyl-8-(D-ribityl)lumazine <=> Riboflavin. 2 6,7-Dimethyl-8-(D-ribityl)lumazine <=> Riboflavin + 5-Amino-6-(1-D-ribitylamino)uracil (R00066, EC 2.5.1.9). Catalysed by riboflavin synthase: ribE (EKD16_10355).
8. Riboflavin <=> FMN. ATP + Riboflavin <=> ADP + FMN (R00549, EC 2.7.1.26). Catalysed by riboflavin kinase / FMN adenylyltransferase: ribF (EKD16_19055).
9. FMN <=> FAD. ATP + FMN <=> Diphosphate + FAD (R00161, EC 2.7.7.2). Catalysed by riboflavin kinase / FMN adenylyltransferase: ribF.

Phenylacetate degradation, phenylaxetate => acetyl-CoA/succinyl-CoA (module M00878, partly present)
1. Phenylacetic acid <=> Phenylacetyl-CoA. Reaction R02539. No gene is listed for this step.
2. Phenylacetyl-CoA <=> 2-(1,2-Epoxy-1,2-dihydrophenyl)acetyl-CoA. Phenylacetyl-CoA + Oxygen + NADPH + H+ <=> 2-(1,2-Epoxy-1,2-dihydrophenyl)acetyl-CoA + H2O + NADP+ (R09838, EC 1.14.13.149). Catalysed by ring-1,2-phenylacetyl-CoA epoxidase subunit PaaA: paaA (EKD16_00160); ring-1,2-phenylacetyl-CoA epoxidase subunit PaaB: paaB (EKD16_00165); ring-1,2-phenylacetyl-CoA epoxidase subunit PaaC: paaC1 (EKD16_00170), paaC2 (EKD16_20730); ring-1,2-phenylacetyl-CoA epoxidase subunit PaaD: paaD (EKD16_00175); ring-1,2-phenylacetyl-CoA epoxidase subunit PaaE: paaE (EKD16_00180).
3. 2-(1,2-Epoxy-1,2-dihydrophenyl)acetyl-CoA <=> 2-Oxepin-2(3H)-ylideneacetyl-CoA (R09837, EC 5.3.3.18). Catalysed by 2-(1,2-epoxy-1,2-dihydrophenyl)acetyl-CoA isomerase: paaG (EKD16_03890).
4. 2-Oxepin-2(3H)-ylideneacetyl-CoA <=> 3-Oxo-5,6-dehydrosuberyl-CoA semialdehyde. 2-Oxepin-2(3H)-ylideneacetyl-CoA + H2O <=> 3-Oxo-5,6-dehydrosuberyl-CoA semialdehyde (R09836, EC 3.3.2.12). Catalysed by oxepin-CoA hydrolase / 3-oxo-5,6-dehydrosuberyl-CoA semialdehyde dehydrogenase: paaZ1 (EKD16_00155).
5. 3-Oxo-5,6-dehydrosuberyl-CoA semialdehyde <=> 3-Oxo-5,6-dehydrosuberyl-CoA. 3-Oxo-5,6-dehydrosuberyl-CoA semialdehyde + NADP+ + H2O <=> 3-Oxo-5,6-dehydrosuberyl-CoA + NADPH + H+ (R09820, EC 1.2.1.91). Catalysed by oxepin-CoA hydrolase / 3-oxo-5,6-dehydrosuberyl-CoA semialdehyde dehydrogenase: paaZ1.
6. 3-Oxo-5,6-dehydrosuberyl-CoA <=> 5-Carboxy-2-pentenoyl-CoA. 3-Oxo-5,6-dehydrosuberyl-CoA + CoA <=> 5-Carboxy-2-pentenoyl-CoA + Acetyl-CoA (R09839, EC 2.3.1.223). Catalysed by 2-(1,2-epoxy-1,2-dihydrophenyl)acetyl-CoA isomerase: paaG.
7. 5-Carboxy-2-pentenoyl-CoA <=> (3S)-3-Hydroxyadipyl-CoA. 5-Carboxy-2-pentenoyl-CoA + H2O <=> (3S)-3-Hydroxyadipyl-CoA (R06942, EC 4.2.1.17). Catalysed by enoyl-CoA hydratase: echA2.
8. (3S)-3-Hydroxyadipyl-CoA <=> 3-Oxoadipyl-CoA. (3S)-3-Hydroxyadipyl-CoA + NAD+ <=> 3-Oxoadipyl-CoA + NADH + H+ (R06941, EC 1.1.1.157). Catalysed by 3-hydroxybutyryl-CoA dehydrogenase: mmgB (EKD16_05330).
9. 3-Oxoadipyl-CoA <=> Succinyl-CoA. Succinyl-CoA + Acetyl-CoA <=> CoA + 3-Oxoadipyl-CoA (R00829, EC 2.3.1.16). Catalysed by acetyl-CoA acyltransferase: paaJ1, paaJ3.

Cobalamin biosynthesis, aerobic, uroporphyrinogen III => precorrin 2 => cobyrinate a,c-diamide (module M00925, partly present)
1. Uroporphyrinogen III <=> Precorrin 2. Reaction R03194 (cysG, nasF), as in step 6 of module M00846.
2. Precorrin 2 <=> Precorrin 3A. S-Adenosyl-L-methionine + Precorrin 2 <=> S-Adenosyl-L-homocysteine + Precorrin 3A + H+ (R03948, EC 2.1.1.130). Catalysed by precorrin-2/cobalt-factor-2 C20-methyltransferase: cobI.
3. Precorrin 3A <=> Precorrin 3B. Reaction R05217. No gene is listed for this step.
